Fatty acid biosynthesis in an organism or community that the file does not name
Subsystem of iRC1080 (opencobra/m_model_collection), a genome-scale metabolic model of an organism or community that the file does not name. It holds 6 reactions and 14 genes.
The model file names no subsystems; reactions are grouped by the subsystem or pathway that their identifiers have in BiGG, VMH, KEGG or MetaCyc, so a group may be only a fragment of its pathway.

1. acyl-[acyl-carrier-protein] delta9-desaturase ((9Z)-n-C16:1)
   O2 + 4 NADPH + Oxidized ferredoxin + Palmitoyl-ACP (n-C16:0ACP) → cis-hexadec-9-enoyl-[acyl-carrier protein] ((9Z)-n-C16:1) + 2 H2O + Reduced ferredoxin + 4 NADP+  (chloroplast)
   Genes: (CRv4_Au5.s17.g7079.t1 [CRv4_Au5_DOT_s17_DOT_g7079_DOT_t1] and CRv4_Au5.s13.g4608.t1 [CRv4_Au5_DOT_s13_DOT_g4608_DOT_t1] and CRv4_Au5.s16.g6229.t1 [CRv4_Au5_DOT_s16_DOT_g6229_DOT_t1]) or (CRv4_Au5.s17.g7079.t1 [CRv4_Au5_DOT_s17_DOT_g7079_DOT_t1] and CRv4_Au5.s13.g4608.t1 [CRv4_Au5_DOT_s13_DOT_g4608_DOT_t1] and CRv4_Au5.s17.g7064.t1 [CRv4_Au5_DOT_s17_DOT_g7064_DOT_t1]) or (CRv4_Au5.s17.g7079.t1 [CRv4_Au5_DOT_s17_DOT_g7079_DOT_t1] and CRv4_Au5.s13.g4608.t1 [CRv4_Au5_DOT_s13_DOT_g4608_DOT_t1] and CRv4_Au5.s3.g10824.t1 [CRv4_Au5_DOT_s3_DOT_g10824_DOT_t1]) or (CRv4_Au5.s17.g7079.t1 [CRv4_Au5_DOT_s17_DOT_g7079_DOT_t1] and CRv4_Au5.s13.g4608.t1 [CRv4_Au5_DOT_s13_DOT_g4608_DOT_t1] and CRv4_Au5.s6.g13523.t1 [CRv4_Au5_DOT_s6_DOT_g13523_DOT_t1]) or (CRv4_Au5.s17.g7079.t1 [CRv4_Au5_DOT_s17_DOT_g7079_DOT_t1] and CRv4_Au5.s13.g4608.t1 [CRv4_Au5_DOT_s13_DOT_g4608_DOT_t1] and CRv4_Au5.s7.g14133.t1 [CRv4_Au5_DOT_s7_DOT_g14133_DOT_t1])

2. stearoyl-[acyl-carrier-protein] delta9-desaturase ((9Z)-n-C18:1)
   O2 + 4 NADPH + Oxidized ferredoxin + Octadecanoyl-ACP (n-C18:0ACP) → 2 H2O + Reduced ferredoxin + cis-octadec-9-enoyl-[acyl-carrier protein] ((9Z)-n-C18:1) + 4 NADP+  (chloroplast)
   Genes: (CRv4_Au5.s17.g7079.t1 [CRv4_Au5_DOT_s17_DOT_g7079_DOT_t1] and CRv4_Au5.s13.g4608.t1 [CRv4_Au5_DOT_s13_DOT_g4608_DOT_t1] and CRv4_Au5.s16.g6229.t1 [CRv4_Au5_DOT_s16_DOT_g6229_DOT_t1]) or (CRv4_Au5.s17.g7079.t1 [CRv4_Au5_DOT_s17_DOT_g7079_DOT_t1] and CRv4_Au5.s13.g4608.t1 [CRv4_Au5_DOT_s13_DOT_g4608_DOT_t1] and CRv4_Au5.s17.g7064.t1 [CRv4_Au5_DOT_s17_DOT_g7064_DOT_t1]) or (CRv4_Au5.s17.g7079.t1 [CRv4_Au5_DOT_s17_DOT_g7079_DOT_t1] and CRv4_Au5.s13.g4608.t1 [CRv4_Au5_DOT_s13_DOT_g4608_DOT_t1] and CRv4_Au5.s3.g10824.t1 [CRv4_Au5_DOT_s3_DOT_g10824_DOT_t1]) or (CRv4_Au5.s17.g7079.t1 [CRv4_Au5_DOT_s17_DOT_g7079_DOT_t1] and CRv4_Au5.s13.g4608.t1 [CRv4_Au5_DOT_s13_DOT_g4608_DOT_t1] and CRv4_Au5.s6.g13523.t1 [CRv4_Au5_DOT_s6_DOT_g13523_DOT_t1]) or (CRv4_Au5.s17.g7079.t1 [CRv4_Au5_DOT_s17_DOT_g7079_DOT_t1] and CRv4_Au5.s13.g4608.t1 [CRv4_Au5_DOT_s13_DOT_g4608_DOT_t1] and CRv4_Au5.s7.g14133.t1 [CRv4_Au5_DOT_s7_DOT_g14133_DOT_t1])

3. oleoyl-[acyl-carrier-protein] hydrolase ((9Z)-n-C18:1)
   H2O + cis-octadec-9-enoyl-[acyl-carrier protein] ((9Z)-n-C18:1) → H+ + acyl carrier protein + octadecenoate (18:1(9Z))  (chloroplast)
   Genes: (CRv4_Au5.s13.g4608.t1 [CRv4_Au5_DOT_s13_DOT_g4608_DOT_t1] and CRv4_Au5.s6.g12531.t1 [CRv4_Au5_DOT_s6_DOT_g12531_DOT_t1]) or (CRv4_Au5.s13.g4608.t1 [CRv4_Au5_DOT_s13_DOT_g4608_DOT_t1] and CRv4_Au5.s9.g15253.t1 [CRv4_Au5_DOT_s9_DOT_g15253_DOT_t1])

4. biotin carboxylase, EC 6.3.4.14, 6.4.1.1
   Bicarbonate + Holo-[carboxylase] + ATP → H+ + Phosphate + Carboxybiotin-carboxyl-carrier protein + ADP  (chloroplast)
   Genes: (CRv4_Au5.s8.g14652.t1 [CRv4_Au5_DOT_s8_DOT_g14652_DOT_t1] and CRv4_Au5.s1.g1722.t1 [CRv4_Au5_DOT_s1_DOT_g1722_DOT_t1]) or (CRv4_Au5.s8.g14652.t1 [CRv4_Au5_DOT_s8_DOT_g14652_DOT_t1] and CRv4_Au5.s17.g7349.t1 [CRv4_Au5_DOT_s17_DOT_g7349_DOT_t1])

5. fatty-acyl-ACP hydrolase (n-C18:0), EC 3.1.2.14
   H2O + Octadecanoyl-ACP (n-C18:0ACP) → H+ + acyl carrier protein + octadecanoate (n-C18:0)  (chloroplast)
   Genes: (CRv4_Au5.s13.g4608.t1 [CRv4_Au5_DOT_s13_DOT_g4608_DOT_t1] and CRv4_Au5.s16.g6129.t1 [CRv4_Au5_DOT_s16_DOT_g6129_DOT_t1]) or (CRv4_Au5.s13.g4608.t1 [CRv4_Au5_DOT_s13_DOT_g4608_DOT_t1] and CRv4_Au5.s17.g7486.t2 [CRv4_Au5_DOT_s17_DOT_g7486_DOT_t2]) or (CRv4_Au5.s13.g4608.t1 [CRv4_Au5_DOT_s13_DOT_g4608_DOT_t1] and CRv4_Au5.s6.g12531.t1 [CRv4_Au5_DOT_s6_DOT_g12531_DOT_t1]) or (CRv4_Au5.s13.g4608.t1 [CRv4_Au5_DOT_s13_DOT_g4608_DOT_t1] and CRv4_Au5.s9.g15253.t1 [CRv4_Au5_DOT_s9_DOT_g15253_DOT_t1])

6. oleoyl-[acyl-carrier-protein] hydrolase ((11Z)-n-C18:1), EC 3.1.2.14
   H2O + cis-octadec-11-enoyl-[acyl-carrier protein] ((11Z)-n-C18:1) → octadecenoate (18:1(11Z)) + H+ + acyl carrier protein  (chloroplast)
   Genes: (CRv4_Au5.s13.g4608.t1 [CRv4_Au5_DOT_s13_DOT_g4608_DOT_t1] and CRv4_Au5.s6.g12531.t1 [CRv4_Au5_DOT_s6_DOT_g12531_DOT_t1]) or (CRv4_Au5.s13.g4608.t1 [CRv4_Au5_DOT_s13_DOT_g4608_DOT_t1] and CRv4_Au5.s9.g15253.t1 [CRv4_Au5_DOT_s9_DOT_g15253_DOT_t1])